Chloroalkane and chloroalkene degradation - Methylophilus sp. DW102
KEGG pathway medz00625
Organism: Methylophilus sp. DW102 (Prokaryotes > Bacteria > Betaproteobacteria > Methylophilus)
Projected from a reference pathway through KEGG orthologs, so not all of it need apply to this organism.
Only part of this genome's gene assignments is listed here.
Class: Metabolism > Xenobiotics biodegradation and metabolism

[Reactions]
2-Chloroethanol => Chloroacetaldehyde. 2-Chloroethanol + 2 Ferricytochrome cL <=> Chloroacetaldehyde + 2 Ferrocytochrome cL + 2 H+ (R09128, EC 1.1.2.7). Catalysed by methanol dehydrogenase (cytochrome c) subunit 1: MTDW_07220; methanol dehydrogenase (cytochrome c) subunit 2: MTDW_07250.
Acetylene => Ethylene. Acetylene + Reduced ferredoxin + 2 H+ + ATP + H2O <=> Ethylene + Oxidized ferredoxin + ADP + Orthophosphate (R05496, EC 1.18.6.1). Catalysed by nitrogenase molybdenum-iron protein alpha chain: nifD (MTDW_07970); nitrogenase iron protein NifH: nifH (MTDW_07960).
